Pathway: Microbial metabolism in diverse environments - Marinomonas sp. MWYL1 (part 1 of 3)
KEGG pathway mmw01120
Organism: Marinomonas sp. MWYL1 (Prokaryotes > Bacteria > other Gammaproteobacteria > Marinomonas)
The steps and any description are KEGG's general ones. This genome's genes are matched to them by orthology.
Class: Pathway map

Ectoine biosynthesis, aspartate => ectoine (module M00033, complete in this genome):
1) L-Aspartate <=> 4-Phospho-L-aspartate. ATP + L-Aspartate <=> ADP + 4-Phospho-L-aspartate (R00480, EC 2.7.2.4). Catalysed by aspartate kinase: Mmwyl1_1162, Mmwyl1_3627.
2) 4-Phospho-L-aspartate <=> L-Aspartate 4-semialdehyde. L-Aspartate 4-semialdehyde + Orthophosphate + NADP+ <=> 4-Phospho-L-aspartate + NADPH + H+ (R02291, EC 1.2.1.11). Catalysed by aspartate-semialdehyde dehydrogenase: Mmwyl1_2094.
3) L-Aspartate 4-semialdehyde <=> L-2,4-Diaminobutanoate. L-Glutamate + L-Aspartate 4-semialdehyde <=> 2-Oxoglutarate + L-2,4-Diaminobutanoate (R06977, EC 2.6.1.76). Catalysed by diaminobutyrate-2-oxoglutarate transaminase: Mmwyl1_1159, Mmwyl1_2455.
4) L-2,4-Diaminobutanoate <=> N(gamma)-Acetyldiaminobutyrate. L-2,4-Diaminobutanoate + Acetyl-CoA <=> N(gamma)-Acetyldiaminobutyrate + CoA (R06978, EC 2.3.1.178). Catalysed by L-2,4-diaminobutyric acid acetyltransferase: Mmwyl1_1158.
5) N(gamma)-Acetyldiaminobutyrate <=> Ectoine. N(gamma)-Acetyldiaminobutyrate <=> H2O + Ectoine (R06979, EC 4.2.1.108). Catalysed by L-ectoine synthase: Mmwyl1_1160.

Pentose phosphate pathway, non-oxidative phase, fructose-6P => ribose-5P (module M00007, complete in this genome):
1) D-Fructose 6-phosphate + D-Glyceraldehyde 3-phosphate <=> D-Erythrose 4-phosphate + D-Xylulose 5-phosphate (R01067, EC 2.2.1.1). Catalysed by transketolase: Mmwyl1_4319.
2) D-Erythrose 4-phosphate + D-Fructose 6-phosphate <=> Sedoheptulose 7-phosphate + D-Glyceraldehyde 3-phosphate. Sedoheptulose 7-phosphate + D-Glyceraldehyde 3-phosphate <=> D-Erythrose 4-phosphate + D-Fructose 6-phosphate (R08575, EC 2.2.1.2). Catalysed by transaldolase: Mmwyl1_1953, Mmwyl1_2514.
3) Sedoheptulose 7-phosphate + D-Glyceraldehyde 3-phosphate <=> D-Ribose 5-phosphate + D-Xylulose 5-phosphate (R01641, EC 2.2.1.1). Catalysed by transketolase: Mmwyl1_4319.
4) D-Xylulose 5-phosphate <=> D-Ribulose 5-phosphate. D-Ribulose 5-phosphate <=> D-Xylulose 5-phosphate (R01529, EC 5.1.3.1). Catalysed by ribulose-phosphate 3-epimerase: Mmwyl1_1057.
5) D-Ribulose 5-phosphate <=> D-Ribose 5-phosphate. D-Ribose 5-phosphate <=> D-Ribulose 5-phosphate (R01056, EC 5.3.1.6). Catalysed by ribose 5-phosphate isomerase A: Mmwyl1_4136.

Homoprotocatechuate degradation, homoprotocatechuate => 2-oxohept-3-enedioate (module M00533, complete in this genome):
1) 3,4-Dihydroxyphenylacetate <=> 2-Hydroxy-5-carboxymethylmuconate semialdehyde. 3,4-Dihydroxyphenylacetate + Oxygen <=> 2-Hydroxy-5-carboxymethylmuconate semialdehyde (R03303, EC 1.13.11.15). Catalysed by 3,4-dihydroxyphenylacetate 2,3-dioxygenase: Mmwyl1_3169.
2) 2-Hydroxy-5-carboxymethylmuconate semialdehyde <=> 5-Carboxymethyl-2-hydroxymuconate. 2-Hydroxy-5-carboxymethylmuconate semialdehyde + NAD+ + H2O <=> 5-Carboxymethyl-2-hydroxymuconate + NADH + H+ (R04418, EC 1.1.1.312, 1.2.1.60). Catalysed by 5-carboxymethyl-2-hydroxymuconic-semialdehyde dehydrogenase: Mmwyl1_3174; 2-hydroxy-4-carboxymuconate semialdehyde hemiacetal dehydrogenase: Mmwyl1_3923.
3) 5-Carboxymethyl-2-hydroxymuconate <=> 5-Carboxy-2-oxohept-3-enedioate (R04379, EC 5.3.3.10). Catalysed by 5-carboxymethyl-2-hydroxymuconate isomerase: Mmwyl1_3173, Mmwyl1_3292.
4) 5-Carboxy-2-oxohept-3-enedioate <=> 2-Hydroxyhepta-2,4-dienedioate. 5-Carboxy-2-oxohept-3-enedioate <=> 2-Hydroxyhepta-2,4-dienedioate + CO2 (R04380, EC 4.1.1.68). Catalysed by 5-oxopent-3-ene-1,2,5-tricarboxylate decarboxylase / 2-hydroxyhepta-2,4-diene-1,7-dioate isomerase: Mmwyl1_3176, Mmwyl1_3177.
5) 2-Hydroxyhepta-2,4-dienedioate <=> 2-Oxohept-3-enedioate. 2-Oxohept-3-enedioate <=> 2-Hydroxyhepta-2,4-dienedioate (R04134, EC 5.3.3.-). Catalysed by 5-oxopent-3-ene-1,2,5-tricarboxylate decarboxylase / 2-hydroxyhepta-2,4-diene-1,7-dioate isomerase: Mmwyl1_3176, Mmwyl1_3177.

Methylcitrate cycle (module M00982, complete in this genome):
1) Oxaloacetate + Propanoyl-CoA <=> 2-Methylcitrate. 2-Methylcitrate + CoA <=> Propanoyl-CoA + Oxaloacetate + H2O (R00931, EC 2.3.3.5). Catalysed by 2-methylcitrate synthase: Mmwyl1_0924.
2) 2-Methylcitrate <=> 2-Methyl-trans-aconitate. Reaction R11263. No gene is listed for this step.
3) 2-Methyl-trans-aconitate <=> (Z)-But-2-ene-1,2,3-tricarboxylate. Reaction R11264. No gene is listed for this step.
- Alternative to steps 2-3: 2-Methylcitrate <=> (Z)-But-2-ene-1,2,3-tricarboxylate. 2-Methylcitrate <=> (Z)-But-2-ene-1,2,3-tricarboxylate + H2O (R04424, EC 4.2.1.79). Catalysed by 2-methylcitrate dehydratase: Mmwyl1_0923.
4) (Z)-But-2-ene-1,2,3-tricarboxylate <=> (2S,3R)-3-Hydroxybutane-1,2,3-tricarboxylate. (2S,3R)-3-Hydroxybutane-1,2,3-tricarboxylate <=> (Z)-But-2-ene-1,2,3-tricarboxylate + H2O (R04425, EC 4.2.1.99). Catalysed by aconitate hydratase 2 / 2-methylisocitrate dehydratase: Mmwyl1_2097; aconitate hydratase A / 2-methylisocitrate dehydratase: Mmwyl1_1881.
5) (2S,3R)-3-Hydroxybutane-1,2,3-tricarboxylate <=> Succinate. (2S,3R)-3-Hydroxybutane-1,2,3-tricarboxylate <=> Pyruvate + Succinate (R00409, EC 4.1.3.30). Catalysed by isocitrate/methylisocitrate lyase: Mmwyl1_1180; methylisocitrate lyase: Mmwyl1_0925.
6) Succinate <=> Fumarate. Quinone + Succinate <=> Hydroquinone + Fumarate (R02164, EC 1.3.5.1). Catalysed by succinate dehydrogenase flavoprotein subunit: Mmwyl1_2802; succinate dehydrogenase iron-sulfur subunit: Mmwyl1_2801; succinate dehydrogenase cytochrome b subunit: Mmwyl1_2804; succinate dehydrogenase membrane anchor subunit: Mmwyl1_2803.
7) Fumarate <=> (S)-Malate. (S)-Malate <=> Fumarate + H2O (R01082, EC 4.2.1.2). Catalysed by fumarate hydratase, class I: Mmwyl1_2334; fumarate hydratase, class II: Mmwyl1_3686.
8) (S)-Malate <=> Oxaloacetate. (S)-Malate + Quinone <=> Oxaloacetate + Hydroquinone (R00361, EC 1.1.5.4). Catalysed by malate dehydrogenase (quinone): Mmwyl1_3994.

Catechol ortho-cleavage, catechol => 3-oxoadipate (module M00568, complete in this genome):
1) Catechol <=> cis,cis-Muconate. Catechol + Oxygen <=> cis,cis-Muconate (R00817, EC 1.13.11.1). Catalysed by catechol 1,2-dioxygenase: Mmwyl1_3040.
2) cis,cis-Muconate <=> (S)-5-Oxo-2,5-dihydrofuran-2-acetate (R06989, EC 5.5.1.1). Catalysed by muconate cycloisomerase: Mmwyl1_3042.
3) (S)-5-Oxo-2,5-dihydrofuran-2-acetate <=> 2-Oxo-2,3-dihydrofuran-5-acetate (R06990, EC 5.3.3.4). Catalysed by muconolactone D-isomerase: Mmwyl1_3041.
4) 2-Oxo-2,3-dihydrofuran-5-acetate <=> 3-Oxoadipate. 2-Oxo-2,3-dihydrofuran-5-acetate + H2O <=> 3-Oxoadipate (R02991, EC 3.1.1.24). Catalysed by 3-oxoadipate enol-lactonase: Mmwyl1_3049.

Dimethylsulfoniopropionate (DMSP) degradation, cleavage pathway, DMSP => acetyl-CoA (module M00991, complete in this genome):
1) S,S-Dimethyl-beta-propiothetin <=> Dimethyl sulfide + 3-Hydroxypropanoate. S,S-Dimethyl-beta-propiothetin + H2O <=> Dimethyl sulfide + 3-Hydroxypropanoate (R13452). Catalysed by DMSP lyase: dddD (Mmwyl1_4041).
2) 3-Hydroxypropanoate <=> 3-Oxopropanoate (R13457). Catalysed by 3-hydroxypropionate dehydrogenase: Mmwyl1_3348, dddB (Mmwyl1_4043).
3) 3-Oxopropanoate <=> Acetyl-CoA. 3-Oxopropanoate + CoA + NAD+ <=> Acetyl-CoA + CO2 + NADH + H+ (R00705, EC 1.2.1.18, 1.2.1.27). Catalysed by malonate-semialdehyde dehydrogenase (acetylating) / methylmalonate-semialdehyde dehydrogenase: Mmwyl1_1597, Mmwyl1_3349, Mmwyl1_3662, dddC (Mmwyl1_4044). Alternatively: 3-Oxopropanoate + CoA + NADP+ <=> Acetyl-CoA + CO2 + NADPH + H+ (R00706, EC 1.2.1.18). Catalysed by malonate-semialdehyde dehydrogenase (acetylating) / methylmalonate-semialdehyde dehydrogenase: Mmwyl1_1597, Mmwyl1_3349, Mmwyl1_3662, dddC.

Phosphate acetyltransferase-acetate kinase pathway, acetyl-CoA => acetate (module M00579, complete in this genome):
1) Acetyl-CoA <=> Acetyl phosphate. Acetyl-CoA + Orthophosphate <=> CoA + Acetyl phosphate (R00230, EC 2.3.1.8). Catalysed by phosphate acetyltransferase: Mmwyl1_2310.
2) Acetyl phosphate <=> Acetate. ATP + Acetate <=> ADP + Acetyl phosphate (R00315, EC 2.7.2.1). Catalysed by acetate kinase: Mmwyl1_2309.

Salicylate degradation, salicylate => gentisate (module M00638, complete in this genome):
1) Salicylate <=> 2,5-Dihydroxybenzoate. Salicylate + NADH + Oxygen + H+ <=> 2,5-Dihydroxybenzoate + NAD+ + H2O (R07709, EC 1.14.13.172). Catalysed by naphthalene 1,2-dioxygenase ferredoxin component: Mmwyl1_2671; naphthalene 1,2-dioxygenase ferredoxin reductase component: Mmwyl1_2668; salicylate 5-hydroxylase large subunit: Mmwyl1_2669; salicylate 5-hydroxylase small subunit: Mmwyl1_2670. Alternatively: Salicylate + NADPH + Oxygen + H+ <=> 2,5-Dihydroxybenzoate + NADP+ + H2O (R07710, EC 1.14.13.172). Catalysed by naphthalene 1,2-dioxygenase ferredoxin component: Mmwyl1_2671; naphthalene 1,2-dioxygenase ferredoxin reductase component: Mmwyl1_2668; salicylate 5-hydroxylase large subunit: Mmwyl1_2669; salicylate 5-hydroxylase small subunit: Mmwyl1_2670.

Pentose phosphate pathway (Pentose phosphate cycle) (module M00004, partly present):
1) beta-D-Glucose 6-phosphate <=> D-Glucono-1,5-lactone 6-phosphate. beta-D-Glucose 6-phosphate + NADP+ <=> D-Glucono-1,5-lactone 6-phosphate + NADPH + H+ (R02736, EC 1.1.1.363, 1.1.1.49). Catalysed by glucose-6-phosphate 1-dehydrogenase: Mmwyl1_1038. Alternatively: beta-D-Glucose 6-phosphate + NAD+ <=> D-Glucono-1,5-lactone 6-phosphate + NADH + H+ (R10907, EC 1.1.1.363). Catalysed by glucose-6-phosphate 1-dehydrogenase: Mmwyl1_1038.
2) D-Glucono-1,5-lactone 6-phosphate <=> 6-Phospho-D-gluconate. Reaction R02035. No gene is listed for this step.
3) 6-Phospho-D-gluconate <=> D-Ribulose 5-phosphate. 6-Phospho-D-gluconate + NADP+ <=> D-Ribulose 5-phosphate + CO2 + NADPH + H+ (R01528, EC 1.1.1.44). Catalysed by 6-phosphogluconate dehydrogenase: Mmwyl1_3505. Alternatively: 6-Phospho-D-gluconate + NAD+ <=> D-Ribulose 5-phosphate + CO2 + NADH + H+ (R10221, EC 1.1.1.343). Catalysed by 6-phosphogluconate dehydrogenase: Mmwyl1_3505.
4) D-Ribulose 5-phosphate <=> D-Xylulose 5-phosphate. Reaction R01529 (Mmwyl1_1057), as in step 4 of module M00007.
5) From the product of step 3: D-Ribulose 5-phosphate <=> D-Ribose 5-phosphate. Reaction R01056 (Mmwyl1_4136), as in step 5 of module M00007.
6) D-Ribose 5-phosphate + D-Xylulose 5-phosphate <=> Sedoheptulose 7-phosphate + D-Glyceraldehyde 3-phosphate. Reaction R01641 (Mmwyl1_4319), as in step 3 of module M00007.
7) Sedoheptulose 7-phosphate + D-Glyceraldehyde 3-phosphate <=> D-Erythrose 4-phosphate + D-Fructose 6-phosphate. Reaction R08575 (Mmwyl1_1953, Mmwyl1_2514), as in step 2 of module M00007.
8) D-Erythrose 4-phosphate + D-Xylulose 5-phosphate <=> D-Fructose 6-phosphate + D-Glyceraldehyde 3-phosphate. Reaction R01067 (Mmwyl1_4319), as in step 1 of module M00007.
9) D-Fructose 6-phosphate <=> alpha-D-Glucose 6-phosphate. alpha-D-Glucose 6-phosphate <=> D-Fructose 6-phosphate (R13199, EC 5.3.1.9). Catalysed by glucose-6-phosphate isomerase: Mmwyl1_4018.
10) alpha-D-Glucose 6-phosphate <=> beta-D-Glucose 6-phosphate (R02739, EC 5.1.3.15, 5.3.1.9). Catalysed by glucose-6-phosphate 1-epimerase: Mmwyl1_0617; glucose-6-phosphate isomerase: Mmwyl1_4018.

Reductive pentose phosphate cycle (Calvin cycle) (module M00165, partly present):
1) CO2 + D-Ribulose 1,5-bisphosphate <=> 3-Phospho-D-glycerate. Reaction R00024. No gene is listed for this step.
2) 3-Phospho-D-glycerate <=> 3-Phospho-D-glyceroyl phosphate. ATP + 3-Phospho-D-glycerate <=> ADP + 3-Phospho-D-glyceroyl phosphate (R01512, EC 2.7.2.3). Catalysed by phosphoglycerate kinase: Mmwyl1_4317.
3) 3-Phospho-D-glyceroyl phosphate <=> D-Glyceraldehyde 3-phosphate. D-Glyceraldehyde 3-phosphate + Orthophosphate + NAD+ <=> 3-Phospho-D-glyceroyl phosphate + NADH + H+ (R01061, EC 1.2.1.12). Catalysed by glyceraldehyde 3-phosphate dehydrogenase (phosphorylating): Mmwyl1_1079, Mmwyl1_3958.
4) D-Glyceraldehyde 3-phosphate <=> Glycerone phosphate (R01015, EC 5.3.1.1). Catalysed by triosephosphate isomerase (TIM): Mmwyl1_1023.
5) D-Glyceraldehyde 3-phosphate + Glycerone phosphate <=> D-Fructose 1,6-bisphosphate. D-Fructose 1,6-bisphosphate <=> Glycerone phosphate + D-Glyceraldehyde 3-phosphate (R01068, EC 4.1.2.13). Catalysed by fructose-bisphosphate aldolase, class I: Mmwyl1_1951; fructose-bisphosphate aldolase, class II: Mmwyl1_4316.
6) D-Fructose 1,6-bisphosphate <=> D-Fructose 6-phosphate. D-Fructose 1,6-bisphosphate + H2O <=> D-Fructose 6-phosphate + Orthophosphate (R00762, EC 3.1.3.11). Catalysed by fructose-1,6-bisphosphatase I: Mmwyl1_4138.
7) D-Fructose 6-phosphate + D-Glyceraldehyde 3-phosphate <=> D-Erythrose 4-phosphate + D-Xylulose 5-phosphate. Reaction R01067 (Mmwyl1_4319), as in step 1 of module M00007.
8) D-Erythrose 4-phosphate + Glycerone phosphate <=> Sedoheptulose 1,7-bisphosphate. Sedoheptulose 1,7-bisphosphate <=> Glycerone phosphate + D-Erythrose 4-phosphate (R01829, EC 4.1.2.13). Catalysed by fructose-bisphosphate aldolase, class I: Mmwyl1_1951; fructose-bisphosphate aldolase, class II: Mmwyl1_4316.
9) From the product of step 7: D-Erythrose 4-phosphate + D-Fructose 6-phosphate <=> Sedoheptulose 7-phosphate + D-Glyceraldehyde 3-phosphate. Reaction R08575 (Mmwyl1_1953, Mmwyl1_2514), as in step 2 of module M00007.
10) From the product of step 8: Sedoheptulose 1,7-bisphosphate <=> Sedoheptulose 7-phosphate. Reaction R01845. No gene is listed for this step.
11) Sedoheptulose 7-phosphate + D-Glyceraldehyde 3-phosphate <=> D-Ribose 5-phosphate + D-Xylulose 5-phosphate. Reaction R01641 (Mmwyl1_4319), as in step 3 of module M00007.
12) D-Ribose 5-phosphate <=> D-Ribulose 5-phosphate. Reaction R01056 (Mmwyl1_4136), as in step 5 of module M00007.
13) From the product of step 11: D-Xylulose 5-phosphate <=> D-Ribulose 5-phosphate. Reaction R01529 (Mmwyl1_1057), as in step 4 of module M00007.
14) D-Ribulose 5-phosphate <=> D-Ribulose 1,5-bisphosphate. Reaction R01523. No gene is listed for this step.

Reductive citrate cycle (Arnon-Buchanan cycle) (module M00173, partly present):
1) Acetyl-CoA <=> Pyruvate. Reaction R01196 or R10866. No gene is listed for this step.
2) Pyruvate <=> Phosphoenolpyruvate. ATP + Pyruvate + H2O <=> AMP + Phosphoenolpyruvate + Orthophosphate (R00199, EC 2.7.9.2). Catalysed by pyruvate, water dikinase: Mmwyl1_1405.
3) Phosphoenolpyruvate <=> Oxaloacetate. Orthophosphate + Oxaloacetate <=> H2O + Phosphoenolpyruvate + CO2 (R00345, EC 4.1.1.31). Catalysed by phosphoenolpyruvate carboxylase: Mmwyl1_1255.
- Alternative to steps 2-3: Pyruvate <=> Oxaloacetate. ATP + Pyruvate + HCO3- <=> ADP + Orthophosphate + Oxaloacetate (R00344, EC 6.4.1.1). Catalysed by pyruvate carboxylase subunit A: Mmwyl1_3926; pyruvate carboxylase subunit B: Mmwyl1_3925.
4) Oxaloacetate <=> (S)-Malate. Reaction R00342. No gene is listed for this step.
5) (S)-Malate <=> Fumarate. Reaction R01082 (Mmwyl1_2334, Mmwyl1_3686), as in step 7 of module M00982.
6) Fumarate <=> Succinate. Reaction R02164 (Mmwyl1_2802, Mmwyl1_2801, Mmwyl1_2804, Mmwyl1_2803), as in step 6 of module M00982.
7) Succinate <=> Succinyl-CoA. ATP + Succinate + CoA <=> ADP + Orthophosphate + Succinyl-CoA (R00405, EC 6.2.1.5). Catalysed by succinyl-CoA synthetase alpha subunit: Mmwyl1_2796; succinyl-CoA synthetase beta subunit: Mmwyl1_2797.
8) Succinyl-CoA <=> 2-Oxoglutarate. Reaction R01197. No gene is listed for this step.
9) 2-Oxoglutarate <=> Isocitrate. Isocitrate + NADP+ <=> 2-Oxoglutarate + CO2 + NADPH + H+ (R00267, EC 1.1.1.42). Catalysed by isocitrate dehydrogenase: Mmwyl1_3267.
10) Isocitrate <=> cis-Aconitate. Isocitrate <=> cis-Aconitate + H2O (R01900, EC 4.2.1.3). Catalysed by aconitate hydratase 2 / 2-methylisocitrate dehydratase: Mmwyl1_2097; aconitate hydratase A / 2-methylisocitrate dehydratase: Mmwyl1_1881.
11) cis-Aconitate <=> Citrate. Citrate <=> cis-Aconitate + H2O (R01325, EC 4.2.1.3). Catalysed by aconitate hydratase 2 / 2-methylisocitrate dehydratase: Mmwyl1_2097; aconitate hydratase A / 2-methylisocitrate dehydratase: Mmwyl1_1881.
12) Citrate <=> (3S)-Citryl-CoA. Reaction R01322. No gene is listed for this step.
13) (3S)-Citryl-CoA <=> Oxaloacetate + Acetyl-CoA. Reaction R00354. No gene is listed for this step.

Phenylacetate degradation, phenylaxetate => acetyl-CoA/succinyl-CoA (module M00878, partly present):
1) Phenylacetic acid <=> Phenylacetyl-CoA. ATP + Phenylacetic acid + CoA <=> AMP + Diphosphate + Phenylacetyl-CoA (R02539, EC 6.2.1.30). Catalysed by phenylacetate-CoA ligase: Mmwyl1_3096.
2) Phenylacetyl-CoA <=> 2-(1,2-Epoxy-1,2-dihydrophenyl)acetyl-CoA. Phenylacetyl-CoA + Oxygen + NADPH + H+ <=> 2-(1,2-Epoxy-1,2-dihydrophenyl)acetyl-CoA + H2O + NADP+ (R09838, EC 1.14.13.149). Catalysed by ring-1,2-phenylacetyl-CoA epoxidase subunit PaaA: Mmwyl1_3095; ring-1,2-phenylacetyl-CoA epoxidase subunit PaaB: Mmwyl1_3094; ring-1,2-phenylacetyl-CoA epoxidase subunit PaaC: Mmwyl1_3093; ring-1,2-phenylacetyl-CoA epoxidase subunit PaaD: Mmwyl1_3092; ring-1,2-phenylacetyl-CoA epoxidase subunit PaaE: Mmwyl1_3091.
3) 2-(1,2-Epoxy-1,2-dihydrophenyl)acetyl-CoA <=> 2-Oxepin-2(3H)-ylideneacetyl-CoA (R09837, EC 5.3.3.18). Catalysed by 2-(1,2-epoxy-1,2-dihydrophenyl)acetyl-CoA isomerase: Mmwyl1_3100.
4) 2-Oxepin-2(3H)-ylideneacetyl-CoA <=> 3-Oxo-5,6-dehydrosuberyl-CoA semialdehyde. 2-Oxepin-2(3H)-ylideneacetyl-CoA + H2O <=> 3-Oxo-5,6-dehydrosuberyl-CoA semialdehyde (R09836, EC 3.3.2.12). Catalysed by oxepin-CoA hydrolase / 3-oxo-5,6-dehydrosuberyl-CoA semialdehyde dehydrogenase: Mmwyl1_3090.
5) 3-Oxo-5,6-dehydrosuberyl-CoA semialdehyde <=> 3-Oxo-5,6-dehydrosuberyl-CoA. 3-Oxo-5,6-dehydrosuberyl-CoA semialdehyde + NADP+ + H2O <=> 3-Oxo-5,6-dehydrosuberyl-CoA + NADPH + H+ (R09820, EC 1.2.1.91). Catalysed by oxepin-CoA hydrolase / 3-oxo-5,6-dehydrosuberyl-CoA semialdehyde dehydrogenase: Mmwyl1_3090.
6) 3-Oxo-5,6-dehydrosuberyl-CoA <=> 5-Carboxy-2-pentenoyl-CoA. 3-Oxo-5,6-dehydrosuberyl-CoA + CoA <=> 5-Carboxy-2-pentenoyl-CoA + Acetyl-CoA (R09839, EC 2.3.1.223). Catalysed by 2-(1,2-epoxy-1,2-dihydrophenyl)acetyl-CoA isomerase: Mmwyl1_3100.
7) 5-Carboxy-2-pentenoyl-CoA <=> (3S)-3-Hydroxyadipyl-CoA. 5-Carboxy-2-pentenoyl-CoA + H2O <=> (3S)-3-Hydroxyadipyl-CoA (R06942, EC 4.2.1.17). Catalysed by enoyl-CoA hydratase: Mmwyl1_3101; 3-hydroxyacyl-CoA dehydrogenase / enoyl-CoA hydratase / 3-hydroxybutyryl-CoA epimerase / enoyl-CoA isomerase: Mmwyl1_1578.
8) (3S)-3-Hydroxyadipyl-CoA <=> 3-Oxoadipyl-CoA. (3S)-3-Hydroxyadipyl-CoA + NAD+ <=> 3-Oxoadipyl-CoA + NADH + H+ (R06941, EC 1.1.1.157, 1.1.1.35). Catalysed by 3-hydroxybutyryl-CoA dehydrogenase: Mmwyl1_3099; 3-hydroxyacyl-CoA dehydrogenase / enoyl-CoA hydratase / 3-hydroxybutyryl-CoA epimerase / enoyl-CoA isomerase: Mmwyl1_1578.
9) 3-Oxoadipyl-CoA <=> Succinyl-CoA. Succinyl-CoA + Acetyl-CoA <=> CoA + 3-Oxoadipyl-CoA (R00829, EC 2.3.1.16, 2.3.1.174). Catalysed by acetyl-CoA acyltransferase: Mmwyl1_1579, Mmwyl1_3021; 3-oxoadipyl-CoA thiolase: Mmwyl1_3048, Mmwyl1_3097.

Formaldehyde assimilation, serine pathway (module M00346, partly present):
1) Glycine <=> L-Serine. 5,10-Methylenetetrahydrofolate + Glycine + H2O <=> Tetrahydrofolate + L-Serine (R00945, EC 2.1.2.1). Catalysed by glycine hydroxymethyltransferase: Mmwyl1_2283.
2) L-Serine <=> Hydroxypyruvate. L-Serine + Glyoxylate <=> Hydroxypyruvate + Glycine (R00588, EC 2.6.1.45). Catalysed by alanine-glyoxylate transaminase / serine-glyoxylate transaminase / serine-pyruvate transaminase: Mmwyl1_1792.
3) Hydroxypyruvate <=> D-Glycerate. D-Glycerate + NAD+ <=> Hydroxypyruvate + NADH + H+ (R01388, EC 1.1.1.29, 1.1.1.81). Catalysed by glycerate dehydrogenase: Mmwyl1_2206; glyoxylate/hydroxypyruvate/2-ketogluconate reductase: Mmwyl1_3708; glyoxylate/hydroxypyruvate reductase: Mmwyl1_3064, Mmwyl1_3293.
4) D-Glycerate <=> 2-Phospho-D-glycerate. D-Glycerate + ATP <=> 2-Phospho-D-glycerate + ADP (R08572, EC 2.7.1.165). Catalysed by glycerate 2-kinase: Mmwyl1_0248.
5) 2-Phospho-D-glycerate <=> Phosphoenolpyruvate. 2-Phospho-D-glycerate <=> Phosphoenolpyruvate + H2O (R00658, EC 4.2.1.11). Catalysed by enolase 1/2/3: Mmwyl1_1299.
6) Phosphoenolpyruvate <=> Oxaloacetate. Reaction R00345 (Mmwyl1_1255), as in step 3 of module M00173.
7) Oxaloacetate <=> (S)-Malate. Reaction R00342. No gene is listed for this step.
8) (S)-Malate <=> L-Malyl-CoA. Reaction R01256. No gene is listed for this step.
9) L-Malyl-CoA <=> Glyoxylate. Reaction R00473. No gene is listed for this step.
10) Glyoxylate <=> Glycine. Reaction R00588 (Mmwyl1_1792), as in step 2 of module M00346.

Semi-phosphorylative Entner-Doudoroff pathway, gluconate => glycerate-3P (module M00308, partly present):
1) D-Gluconic acid <=> 2-Dehydro-3-deoxy-D-gluconate. Reaction R01538. No gene is listed for this step.
2) 2-Dehydro-3-deoxy-D-gluconate <=> 2-Dehydro-3-deoxy-6-phospho-D-gluconate. ATP + 2-Dehydro-3-deoxy-D-gluconate <=> ADP + 2-Dehydro-3-deoxy-6-phospho-D-gluconate (R01541, EC 2.7.1.45). Catalysed by 2-dehydro-3-deoxygluconokinase: Mmwyl1_3707.
3) 2-Dehydro-3-deoxy-6-phospho-D-gluconate <=> D-Glyceraldehyde 3-phosphate + Pyruvate (R05605, EC 4.1.2.14). Catalysed by 2-dehydro-3-deoxyphosphogluconate aldolase / (4S)-4-hydroxy-2-oxoglutarate aldolase: Mmwyl1_0212, Mmwyl1_1039.
4) D-Glyceraldehyde 3-phosphate <=> 3-Phospho-D-glyceroyl phosphate. Reaction R01061 (Mmwyl1_1079, Mmwyl1_3958), as in step 3 of module M00165.
5) 3-Phospho-D-glyceroyl phosphate <=> 3-Phospho-D-glycerate. Reaction R01512 (Mmwyl1_4317), as in step 2 of module M00165.

Assimilatory sulfate reduction, sulfate => H2S (module M00176, partly present):
1) Sulfate <=> Adenylyl sulfate. ATP + Sulfate <=> Diphosphate + Adenylyl sulfate (R00529, EC 2.7.7.4). Catalysed by sulfate adenylyltransferase subunit 1: Mmwyl1_2183; sulfate adenylyltransferase subunit 2: Mmwyl1_2182.
2) Adenylyl sulfate <=> 3'-Phosphoadenylyl sulfate. Reaction R00509. No gene is listed for this step.
3) 3'-Phosphoadenylyl sulfate <=> Sulfite. Thioredoxin + 3'-Phosphoadenylyl sulfate <=> Thioredoxin disulfide + Sulfite + Adenosine 3',5'-bisphosphate (R02021, EC 1.8.4.8). Catalysed by phosphoadenosine phosphosulfate reductase: Mmwyl1_2969.
4) Sulfite <=> Hydrogen sulfide. Hydrogen sulfide + 3 NADP+ + 3 H2O <=> Sulfite + 3 NADPH + 3 H+ (R00858, EC 1.8.1.2). Catalysed by sulfite reductase (NADPH) flavoprotein alpha-component: Mmwyl1_0226; sulfite reductase (NADPH) hemoprotein beta-component: Mmwyl1_2345, Mmwyl1_3156.

Assimilatory nitrate reduction, nitrate => ammonia (module M00531, partly present):
1) Nitrate <=> Nitrite. Nitrite + Acceptor + H2O <=> Nitrate + Reduced acceptor (R00798, EC 1.7.99.-). Catalysed by assimilatory nitrate reductase catalytic subunit: Mmwyl1_2813.
2) Nitrite <=> Ammonia. Ammonia + 3 NAD+ + 2 H2O <=> Nitrite + 3 NADH + 3 H+ (R00787, EC 1.7.1.15, 1.7.1.4). Catalysed by nitrite reductase (NADH) large subunit: Mmwyl1_2815; nitrite reductase (NADH) small subunit: Mmwyl1_2814; nitrite reductase [NAD(P)H] large subunit: Mmwyl1_2816. Alternatively: Ammonia + 3 NADP+ + 2 H2O <=> Nitrite + 3 NADPH + 3 H+ (R00789, EC 1.7.1.4). Catalysed by nitrite reductase [NAD(P)H] large subunit: Mmwyl1_2816.

Dimethylsulfoniopropionate (DMSP) degradation, demethylation pathway, DMSP => methanethiol (module M00990, partly present):
1) S,S-Dimethyl-beta-propiothetin <=> 3-(Methylthio)propanoate. Reaction R10333. No gene is listed for this step.
2) 3-(Methylthio)propanoate <=> 3-(Methylthio)propanoyl-CoA. Reaction R10820. No gene is listed for this step.
3) 3-(Methylthio)propanoyl-CoA <=> 3-(Methylthio)acryloyl-CoA. 3-(Methylthio)propanoyl-CoA + Acceptor <=> 3-(Methylthio)acryloyl-CoA + Reduced acceptor (R11130, EC 1.3.99.41). Catalysed by 3-(methylsulfanyl)propanoyl-CoA dehydrogenase: Mmwyl1_1571, Mmwyl1_2260, Mmwyl1_3018.
4) 3-(Methylthio)acryloyl-CoA <=> Methanethiol + Acetaldehyde. 3-(Methylthio)acryloyl-CoA + 2 H2O <=> Acetaldehyde + Methanethiol + CoA + CO2 (R10936, EC 4.2.1.155). Catalysed by (methylthio)acryloyl-CoA hydratase: Mmwyl1_3020.

Further reactions:
- Acetyl-CoA <=> Malonyl-CoA. ATP + Acetyl-CoA + HCO3- <=> ADP + Orthophosphate + Malonyl-CoA (R00742, EC 6.4.1.2). Catalysed by acetyl-CoA carboxylase, biotin carboxylase subunit: Mmwyl1_2982; acetyl-CoA carboxylase carboxyl transferase subunit alpha: Mmwyl1_1288; acetyl-CoA carboxylase carboxyl transferase subunit beta: Mmwyl1_2044; acetyl-CoA carboxylase biotin carboxyl carrier protein: Mmwyl1_2981.
- 3-Hydroxypropionyl-CoA <=> Propenoyl-CoA. 3-Hydroxypropionyl-CoA <=> Propenoyl-CoA + H2O (R03045, EC 4.2.1.17). Catalysed by enoyl-CoA hydratase: Mmwyl1_3101; 3-hydroxyacyl-CoA dehydrogenase / enoyl-CoA hydratase / 3-hydroxybutyryl-CoA epimerase / enoyl-CoA isomerase: Mmwyl1_1578.
- Propenoyl-CoA <=> Propanoyl-CoA. Propanoyl-CoA + NADP+ <=> Propenoyl-CoA + NADPH + H+ (R00919, EC 1.3.1.-). Catalysed by acrylyl-CoA reductase (NADPH): Mmwyl1_4477.
- Crotonoyl-CoA <=> (S)-3-Hydroxybutanoyl-CoA. (S)-3-Hydroxybutanoyl-CoA <=> Crotonoyl-CoA + H2O (R03026, EC 4.2.1.17). Catalysed by enoyl-CoA hydratase: Mmwyl1_3101; 3-hydroxyacyl-CoA dehydrogenase / enoyl-CoA hydratase / 3-hydroxybutyryl-CoA epimerase / enoyl-CoA isomerase: Mmwyl1_1578.
- (S)-3-Hydroxybutanoyl-CoA <=> Acetoacetyl-CoA. (S)-3-Hydroxybutanoyl-CoA + NAD+ <=> Acetoacetyl-CoA + NADH + H+ (R01975, EC 1.1.1.35). Catalysed by 3-hydroxyacyl-CoA dehydrogenase / enoyl-CoA hydratase / 3-hydroxybutyryl-CoA epimerase / enoyl-CoA isomerase: Mmwyl1_1578.
- Acetoacetyl-CoA <=> Acetyl-CoA. 2 Acetyl-CoA <=> CoA + Acetoacetyl-CoA (R00238, EC 2.3.1.16, 2.3.1.9). Catalysed by acetyl-CoA C-acetyltransferase: Mmwyl1_3053, Mmwyl1_4182; acetyl-CoA acyltransferase: Mmwyl1_1579, Mmwyl1_3021.
- 4-Hydroxy-2-oxopentanoate <=> Pyruvate + Acetaldehyde. Acetaldehyde + Pyruvate <=> 4-Hydroxy-2-oxopentanoate (R00750, EC 4.1.3.39). Catalysed by 4-hydroxy-2-oxovalerate/4-hydroxy-2-oxohexanoate aldolase: Mmwyl1_3801.
- Acetaldehyde <=> Acetyl-CoA. Acetaldehyde + CoA + NAD+ <=> Acetyl-CoA + NADH + H+ (R00228, EC 1.2.1.10). Catalysed by acetaldehyde/propanal dehydrogenase: Mmwyl1_3802.
- 4-Hydroxy-2-oxohexanoic acid <=> Pyruvate + Propanal. Propanal + Pyruvate <=> 4-Hydroxy-2-oxohexanoic acid (R05298, EC 4.1.3.43). Catalysed by 4-hydroxy-2-oxovalerate/4-hydroxy-2-oxohexanoate aldolase: Mmwyl1_3801.
- Propanal <=> Propanoyl-CoA. Propanal + NAD+ + CoA <=> Propanoyl-CoA + NADH + H+ (R09097, EC 1.2.1.87). Catalysed by acetaldehyde/propanal dehydrogenase: Mmwyl1_3802.
- (R)-3-Hydroxybutanoyl-CoA <=> Crotonoyl-CoA. (R)-3-Hydroxybutanoyl-CoA <=> Crotonoyl-CoA + H2O (R03027, EC 4.2.1.55). Catalysed by 3-hydroxybutyryl-CoA dehydratase: Mmwyl1_2239.
